Microcystis_aeruginosa_PCC_9701_net_KBase_model (jackmeersman/ComputationalBiologyResearch): Riboflavin metabolism
Organism: Microcystis aeruginosa PCC 9701
9 reactions and 6 genes.
The model file names no subsystems; reactions are grouped by the subsystem or pathway that their identifiers have in BiGG, VMH, KEGG or MetaCyc, so a group may be only a fragment of its pathway.

1. D ribulose 5 phosphate formate lyase L 3 4 dihydroxybutan 2 one 4 phosphate forming (rxn05040_c0), EC 4.1.99.12
   D-Ribulose5-phosphate => Formate + H+ + 3-4-dihydroxy-2-butanone4-phosphate  (cytosol_0)
   Genes: (kb|g.27461.CDS.2053) and (kb|g.27461.CDS.2053)

2. 5 amino 6 D ribitylaminouracil butanedionetransferase (rxn03080_c0), EC 2.5.1.78
   4--1-D-Ribitylamino-5-aminouracil + 3-4-dihydroxy-2-butanone4-phosphate <=> 2 H2O + Phosphate + H+ + 6-7-Dimethyl-8--1-D-ribityllumazine  (cytosol_0)
   Genes: kb|g.27461.CDS.3500

3. 6 7 Dimethyl 8 1 D ribityllumazine 6 7 dimethyl 8 1 D ribityllumazine 2 3 butanediyltransferase (rxn00048_c0), EC 2.5.1.9
   H+ + 2 6-7-Dimethyl-8--1-D-ribityllumazine => Riboflavin + 4--1-D-Ribitylamino-5-aminouracil  (cytosol_0)
   Genes: kb|g.27461.CDS.801

4. ATP:riboflavin 5'-phosphotransferase (rxn00392_c0), EC 2.7.1.26
   ATP + Riboflavin <=> ADP + FMN + H+  (cytosol_0)
   Genes: (kb|g.27461.CDS.368) and (kb|g.27461.CDS.368)

5. ATP:FMN adenylyltransferase (rxn00122_c0), EC 2.7.7.2
   ATP + FMN => PPi + FAD  (cytosol_0)
   Genes: (kb|g.27461.CDS.368) and (kb|g.27461.CDS.368)

6. GTP 7 8 8 9 dihydrolase diphosphate forming (rxn00300_c0), EC 3.5.4.25
   3 H2O + GTP => PPi + Formate + 3 H+ + 2,5-Diamino-6-(5'-phosphoribosylamino)-4-pyrimidineone  (cytosol_0)
   Genes: kb|g.27461.CDS.2053

7. 2 5 Diamino 6 hydroxy 4 5 phosphoribosylamino pyrimidine 2 aminohydrolase (rxn02475_c0), EC 3.5.4.26
   H2O + H+ + 2,5-Diamino-6-(5'-phosphoribosylamino)-4-pyrimidineone => NH3 + 5-Amino-6--5-phosphoribosylaminouracil  (cytosol_0)
   Genes: (kb|g.27461.CDS.370 or kb|g.27461.CDS.2981) and (kb|g.27461.CDS.370)

8. 5-amino-6-(5-phosphoribitylamino)uracil:NADP+ 1'-oxidoreductase (rxn02474_c0), EC 1.1.1.193
   NADP + 5-Amino-6--5-phosphoribitylaminouracil <=> NADPH + H+ + 5-Amino-6--5-phosphoribosylaminouracil  (cytosol_0)
   Genes: ((kb|g.27461.CDS.2981 or kb|g.27461.CDS.370)) or ((kb|g.27461.CDS.370 or kb|g.27461.CDS.2981))

9. pyrimidine phosphatase (rxn05039_c0), EC 3.1.3.-, 3.1.3.104
   H2O + 5-Amino-6--5-phosphoribitylaminouracil => 4--1-D-Ribitylamino-5-aminouracil + Phosphate  (cytosol_0)
   Genes: unknown gene

Genes: kb|g.27461.CDS.2053, kb|g.27461.CDS.368, kb|g.27461.CDS.3500, kb|g.27461.CDS.801, kb|g.27461.CDS.370, kb|g.27461.CDS.2981